Branched Chain Amino Acid Biosynthesis in an organism or community that the file does not name
Subsystem of 2015_07_15_model (marichards/methanococcus), a genome-scale metabolic model of an organism or community that the file does not name. It holds 8 reactions and 6 genes.

1. L-Leucine:2-oxoglutarate aminotransferase, EC 2.6.1.42, 2.6.1.6, 2.6.1.67
   2-Oxoglutarate + L-Leucine <-> L-Glutamate + 4MOP  (cytosol)
   Genes: mmp0132

2. 2,3-Dihydroxy-3-methylbutanoate hydro-lyase, EC 4.2.1.9
   2_3-Dihydroxy-isovalerate -> H2O + 3-Methyl-2-oxobutanoate  (cytosol)
   Genes: mmp0318

3. 3-Carboxy-3-hydroxy-4-methylpentanoate 3-methyl-2-oxobutanoate-lyase, EC 2.3.3.13, 4.1.3.12
   Acetyl-CoA + H2O + 3-Methyl-2-oxobutanoate -> H + CoA + 2-Isopropylmalate  (cytosol)
   Genes: mmp1063

4. 2-Isopropylmalate hydro-lyase, EC 4.2.1.33
   2-Isopropylmalate <-> H2O + 2-Isopropylmaleate  (cytosol)
   Genes: mmp0136 or mmp1149

5. 3-Isopropylmalate hydro-lyase, EC 4.2.1.33
   3-Isopropylmalate <-> H2O + 2-Isopropylmaleate  (cytosol)
   Genes: mmp1149 and mmp0136

6. (R)-2,3-Dihydroxy-3-methylpentanoate hydro-lyase, EC 4.2.1.9
   2_3-Dihydroxy-3-methylvalerate -> H2O + 3MOP  (cytosol)
   Genes: mmp0318

7. 3-Isopropylmalate:NAD+ oxidoreductase, EC 1.1.1.85
   NAD + 3-Isopropylmalate <-> H + NADH + 2-isopropyl-3-oxosuccinate  (cytosol)
   Genes: mmp0539

8. L-threonine ammonia-lyase, EC 4.3.1.19
   L-Threonine -> NH3 + 2-Oxobutyrate  (cytosol)

Genes: mmp1063, mmp0132, mmp0318, mmp0539, mmp0136, mmp1149